D-Alanine Metabolism (SMP0666959)

Organism: Bacillus subtilis
Category: Metabolite Pathway / Metabolic
Propagated by homology from SMP0000791

Summary
L-Alanine is an essential component of both proteins and Peptidoglycan. Peptidoglycan also contain about three molecules of D-alanine for every L-alanine, comprising of only about 10% of the total alanine synthesized flowing into peptidoglycan. (More info can be found at L-alanine metabolism pathway: PW000788 or SMP0000810) In this pathway, D-amino acid dehydrogenase degrades D-alanine to form pyruvate, pyruvate then serving as a source of carbon for central metabolism. D-alanine can be formed by either biosynthetic alanine racemase or catabolic alanine racemase. D-alanine is required for forming cell wall peptidoglycan (murein). D-alanine is metabolized by ATP driven D-alanine ligase A and B resulting in D-alanyl-D-alanine. This product is incorporated into peptidoglycan biosynthesis.